De Novo Triacylglycerol Biosynthesis TG(19:0/19:0/a-21:0) (SMP0105217, PW106258)

Organism: Rattus norvegicus
Category: Metabolic

Description:
A triglyceride (TG, triacylglycerol, TAG, or triacylglyceride) is an ester derived from glycerol and three fatty acids. Triglycerides are the main constituents of body fat in humans and other animals, as well as vegetable fat. They are also present in the blood to enable the bidirectional transference of adipose fat and blood glucose from the liver, and are a major component of human skin oils (Wikipedia). De novo biosynthesis of triglycerides is also known as the phosphatidic acid pathway, and it is mainly associated with the liver and adipose tissue. All membrane-localized enzymes are coloured dark green in the image. First, dihydroxyacetone phosphate (or glycerone phosphate) from glycolysis is used by the cytosolic enzyme glycerol-3-phosphate dehydrogenase [NAD(+)] to synthesize sn-glycerol 3-phosphate. Second, the mitochondrial outer membrane enzyme glycerol-3-phosphate acyltransferase esterifies an acyl-group to the sn-1 position of sn-glycerol 3-phosphate to form 1-acyl-sn-glycerol 3-phosphate (lysophosphatidic acid or LPA). The next three steps are localized to the endoplasmic reticulum membrane. The enzyme 1-acyl-sn-glycerol-3-phosphate acyltransferase converts LPA into phosphatidic acid (1,2-diacyl-sn-glycerol 3-phosphate) by esterifying an acyl-group to the sn-2 position of the glycerol backbone. Next, magnesium-dependent phosphatidate phosphatase catalyzes the conversion of phosphatidic acid into diacylglycerol. Last, the enzyme diacylglycerol O-acyltransferase synthesizes triacylglycerol from diacylglycerol and a fatty acyl-CoA.

Reactions and transport:
1. NADH + Dihydroxyacetone phosphate + Hydrogen Ion => NAD + Glycerol 3-phosphate; enzyme: Glycerol-3-phosphate dehydrogenase [NAD(+)], cytoplasmic (Gpd1l)
2. Nonadecanoyl-CoA + Glycerol 3-phosphate => Coenzyme A + LPA(19:0/0:0); enzyme: Glycerol-3-phosphate acyltransferase 2, mitochondrial (Gpat2)
3. Transport: LPA(19:0/0:0) [Mitochondrial Outer Membrane] => LPA(19:0/0:0) [Endoplasmic Reticulum Membrane]
4. Nonadecanoyl-CoA + LPA(19:0/0:0) => Coenzyme A + PA(19:0/19:0); enzyme: 1-acylglycerol-3-phosphate O-acyltransferase 1
5. PA(19:0/19:0) + Water => DG(19:0/19:0/0:0) + Phosphate; enzyme: Lipin 2
6. DG(19:0/19:0/0:0) + Anteisoheneicosanoyl-CoA => Coenzyme A + TG(19:0/19:0/a-21:0); enzyme: Diacylglycerol O-acyltransferase (Dgat1)

Linked pathways:
Glycolysis via Dihydroxyacetone phosphate

Proteins:
Glycerol-3-phosphate dehydrogenase [NAD(+)] (Gpd1l, D3ZAP9); Glycerol-3-phosphate acyltransferase 2, mitochondrial (Gpat2, D3ZI76); 1-acylglycerol-3-phosphate O-acyltransferase 1; Lipin 2; Diacylglycerol O-acyltransferase 1 (Dgat1, Q9ERM3)

Metabolites:
Anteisoheneicosanoyl-CoA; Coenzyme A; DG(19:0/19:0/0:0); Dihydroxyacetone phosphate; Glycerol 3-phosphate; Hydrogen Ion; LPA(19:0/0:0); NAD; NADH; Nonadecanoyl-CoA; PA(19:0/19:0); Phosphate; TG(19:0/19:0/a-21:0); Water